Cardiolipin Biosynthesis CL(16:0/18:1(9Z)/22:6(4Z,7Z,10Z,13Z,16Z,19Z)/18:4(6Z,9Z,12Z,15Z)) (SMP0206331)

Organism: Homo sapiens
Category: Metabolite Pathway / Metabolic

Reactions among these elements
1. Dihydroxyacetone phosphate + NADH => Glycerol 3-phosphate + NAD; catalysed by Glycerol-3-phosphate dehydrogenase [NAD(+)], cytoplasmic (GPD1)
2. LysoPA(16:0/0:0) + Oleoyl-CoA => PA(16:0/18:1(9Z)) + Coenzyme A; catalysed by 1-Acyl-sn-glycerol-3-phosphate acyltransferase epsilon (AGPAT5)
3. Cytidine triphosphate + PA(16:0/18:1(9Z)) => Pyrophosphate + CDP-DG(16:0/18:1(9Z)); catalysed by Phosphatidate cytidylyltransferase 2 (CDS2)
4. CDP-DG(16:0/18:1(9Z)) + Glycerol 3-phosphate => PGP(16:0/18:1(9Z)) + Cytidine monophosphate; catalysed by CDP-diacylglycerol--glycerol-3-phosphate 3-phosphatidyltransferase, mitochondrial (PGS1)

Proteins
Glycerol-3-phosphate dehydrogenase [NAD(+)], cytoplasmic (GPD1, P21695); 1-Acyl-sn-glycerol-3-phosphate acyltransferase epsilon (AGPAT5, Q9NUQ2); Phosphatidate cytidylyltransferase 2 (CDS2, O95674); CDP-diacylglycerol--glycerol-3-phosphate 3-phosphatidyltransferase, mitochondrial (PGS1, Q32NB8); Phosphatidylglycerophosphatase and protein-tyrosine phosphatase 1 (PTPMT1, Q8WUK0); Cardiolipin synthase (CRLS1, Q9UJA2); Glycerol-3-phosphate acyltransferase

Genes in the diagram
GPAM

Metabolites
CDP-DG(16:0/18:1(9Z)); Coenzyme A; Cytidine monophosphate; Cytidine triphosphate; Dihydroxyacetone phosphate; Glycerol 3-phosphate; Hydrogen Ion; LysoPA(16:0/0:0); NAD; NADH; Oleoyl-CoA; PA(16:0/18:1(9Z)); PG(16:0/16:0); PGP(16:0/18:1(9Z)); Phosphate; Pyrophosphate; Water

Description
Cardiolipin (CL) is an important component of the inner mitochondrial membrane where it constitutes about 20% of the total lipid composition. It is essential for the optimal function of numerous enzymes that are involved in mitochondrial energy metabolism (Wikipedia). Cardiolipin biosynthesis occurs mainly in the mitochondria, but there also exists an alternative synthesis route for CDP-diacylglycerol that takes place in the endoplasmic reticulum. This second route may supplement this pathway. All membrane-localized enzymes are coloured dark green in the image. First, dihydroxyacetone phosphate (or glycerone phosphate) from glycolysis is used by the cytosolic enzyme glycerol-3-phosphate dehydrogenase [NAD(+)] to synthesize sn-glycerol 3-phosphate. Second, the mitochondrial outer membrane enzyme glycerol-3-phosphate acyltransferase esterifies an acyl-group to the sn-1 position of sn-glycerol 3-phosphate to form 1-acyl-sn-glycerol 3-phosphate (lysophosphatidic acid or LPA). Third, the enzyme 1-acyl-sn-glycerol-3-phosphate acyltransferase converts LPA into phosphatidic acid (PA or 1,2-diacyl-sn-glycerol 3-phosphate) by esterifying an acyl-group to the sn-2 position of the glycerol backbone. PA is then transferred to the inner mitochondrial membrane to continue cardiolipin synthesis. Fourth, magnesium-dependent phosphatidate cytidylyltransferase catalyzes the conversion of PA into CDP-diacylglycerol. Fifth, CDP-diacylglycerol--glycerol-3-phosphate 3-phosphatidyltransferase synthesizes phosphatidylglycerophosphate (PGP). Sixth, phosphatidylglycerophosphatase and protein-tyrosine phosphatase dephosphorylates PGP to form phosphatidylglycerol (PG). Last, cardiolipin synthase catalyzes the synthesis of cardiolipin by transferring a phosphatidyl group from a second CDP-diacylglycerol to PG. It requires a divalent metal cation cofactor.

References
PMID 16678169, PMID 21173190, PMID 22409430, PMID 16460752, PMID 24549054, PMID 7772607, PMID 14702039, PMID 17974005